One subsystem of Path2Models BMID000000140881, a genome-scale metabolic model of Ilyobacter polytropus (strain DSM 2926 / CuHBu1): 11 reactions and 10 genes.
The model assigns no subsystems; reactions are grouped by the KEGG pathway of their KEGG reaction, so a group may be only a fragment of its pathway. Arrows are two-way because the pipeline did not curate directions.

1. D-glyceraldehyde-3-phosphate aldose-ketose-isomerase, EC 5.3.1.1
   glycerone phosphate ⇌ D-glyceraldehyde 3-phosphate  (intracellular)
   Genes: Ilyop_1517 or MetaCyc_GJ9I_1546_MONOMER

2. 1D-myo-Inositol 4-phosphate phosphohydrolase, EC 3.1.3.25
   H2O + 1D-myo-inositol 4-phosphate(2-) ⇌ myo-inositol + phosphate  (intracellular)
   Genes: Ilyop_1352

3. 1D-myo-Inositol 3-phosphate phosphohydrolase, EC 3.1.3.25
   H2O + 1D-myo-inositol 3-phosphate(2-) ⇌ myo-inositol + phosphate  (intracellular)
   Genes: Ilyop_1352 or MetaCyc_GJ9I_1378_MONOMER

4. myo-Inositol:NAD+ 2-oxidoreductase, EC 1.1.1.18
   H(+) + NADH(2-) + 2,4,6/3,5-pentahydroxycyclohexanone ⇌ myo-inositol + NAD(+)  (intracellular)
   Genes: Ilyop_2125

5. 1D-myo-Inositol 1-phosphate phosphohydrolase, EC 3.1.3.25
   H2O + 1D-myo-inositol 1-phosphate(2-) ⇌ myo-inositol + phosphate  (intracellular)
   Genes: Ilyop_1352 or MetaCyc_GJ9I_1378_MONOMER

6. D-chiro-inositol:NAD+ oxidoreductase, EC 1.1.1.18, 1.1.1.n6
   H(+) + NADH(2-) + 2D-2,3,5/4,6-pentahydroxycyclohexanone ⇌ 1D-chiro-inositol + NAD(+)  (intracellular)
   Genes: Ilyop_2125

7. 2,4,6/3,5-Pentahydroxycyclohexanone hydro-lyase, EC 4.2.1.44
   H(+) + 3D-3,5/4-trihydroxycyclohexane-1,2-dione + H2O ⇌ 2,4,6/3,5-pentahydroxycyclohexanone  (intracellular)
   Genes: Ilyop_2124

8. 3D-(3,5/4)-Trihydroxycyclohexane-1,2-dione acylhydrolase (decyclizing), EC 3.7.1.-, 3.7.1.n2
   H(+) + 3D-3,5/4-trihydroxycyclohexane-1,2-dione + H2O ⇌ H(+) + 5-deoxy-D-glucuronate  (intracellular)
   Genes: Ilyop_2123

9. 5-Deoxy-glucuranate isomerase, EC 5.3.1.-, 5.3.1.n1
   5-dehydro-2-deoxy-D-gluconate ⇌ 5-deoxy-D-glucuronate  (intracellular)
   Genes: Ilyop_2127

10. ATP:5-dehydro-2-deoxy-D-gluconate 6-phosphotransferase, EC 2.7.1.92
   H(+) + 6-phosphonato-5-dehydro-2-deoxy-D-gluconate(3-) + ADP ⇌ 5-dehydro-2-deoxy-D-gluconate + ATP  (intracellular)
   Genes: Ilyop_2119 or MetaCyc_GJ9I_2194_MONOMER

11. 1D-myo-inositol-3-phosphate lyase (isomerizing), EC 5.5.1.4
   beta-D-glucose 6-phosphate(2-) ⇌ 1D-myo-inositol 3-phosphate(2-)  (intracellular)

Genes: Ilyop_1517, MetaCyc_GJ9I_1546_MONOMER, Ilyop_1352, MetaCyc_GJ9I_1378_MONOMER, Ilyop_2125, Ilyop_2124, Ilyop_2123, Ilyop_2127, Ilyop_2119, MetaCyc_GJ9I_2194_MONOMER

Subsystem: Inositol phosphate metabolism